De Novo Triacylglycerol Biosynthesis TG(i-17:0/18:1(9Z)/18:3(6Z,9Z,12Z)) (SMP0085977, PW086996)

Organism: Caenorhabditis elegans
Category: Metabolite Pathway / Metabolic

Description:
A triglyceride (TG, triacylglycerol, TAG, or triacylglyceride) is an ester derived from glycerol and three fatty acids. Triglycerides are the main constituents of body fat in humans and other animals, as well as vegetable fat (Wikipedia). De novo biosynthesis of triglycerides is also known as the phosphatidic acid pathway. All membrane-localized enzymes are coloured dark green in the image. First, dihydroxyacetone phosphate (or glycerone phosphate) from glycolysis is used by the cytoplasmic enzyme glycerol-3-phosphate dehydrogenase [NAD(+)] to synthesize sn-glycerol 3-phosphate. Second, the mitochondrial outer membrane enzyme glycerol-3-phosphate acyltransferase esterifies an acyl-group to the sn-1 position of sn-glycerol 3-phosphate to form 1-acyl-sn-glycerol 3-phosphate (lysophosphatidic acid or LPA). The next three steps are localized to the endoplasmic reticulum membrane. The enzyme 1-acyl-sn-glycerol-3-phosphate acyltransferase converts LPA into phosphatidic acid (1,2-diacyl-sn-glycerol 3-phosphate) by esterifying an acyl-group to the sn-2 position of the glycerol backbone. Next, phosphatidate phosphatase catalyzes the conversion of phosphatidic acid into diacylglycerol. Last, the enzyme diacylglycerol O-acyltransferase synthesizes triacylglycerol from diacylglycerol and a fatty acyl-CoA.

Proteins:
Probable glycerol-3-phosphate dehydrogenase 2 (gpdh-2, P34517); O-acyltransferase (mboa-2, Q9NCE1); LiPIN (Mammalian lipodystrophy associated) homolog (lpin-1, Q9XXT5); Putative 1-acyl-sn-glycerol-3-phosphate acyltransferase acl-1 (acl-1, Q93841); Probable glycerol-3-phosphate acyltransferase, mitochondrial (acl-6, Q22949)

Metabolites:
Coenzyme A; DG(i-17:0/18:1(9Z)/0:0); Dihydroxyacetone phosphate; Glycerol 3-phosphate; Hydrogen Ion; Isoheptadecanoyl-CoA; LPA(i-17:0/0:0); NAD; NADH; Oleoyl-CoA; PA(i-17:0/18:1(9Z)); Phosphate; TG(i-17:0/18:1(9Z)/18:3(6Z,9Z,12Z)); Water; gamma-Linolenoyl-CoA

Steps:
1. NADH + Dihydroxyacetone phosphate + Hydrogen Ion => NAD + Glycerol 3-phosphate; enzyme: Glycerol-3-phosphate dehydrogenase [NAD(+)], cytoplasmic (gpdh-2)
2. Isoheptadecanoyl-CoA + Glycerol 3-phosphate => Coenzyme A + LPA(i-17:0/0:0); enzyme: Probable glycerol-3-phosphate acyltransferase, mitochondrial (acl-6)
3. Transport: LPA(i-17:0/0:0) [Mitochondrial Outer Membrane] => LPA(i-17:0/0:0) [Endoplasmic Reticulum Membrane]
4. LPA(i-17:0/0:0) + Oleoyl-CoA => Coenzyme A + PA(i-17:0/18:1(9Z)); enzyme: Putative 1-acyl-sn-glycerol-3-phosphate acyltransferase acl-1 (acl-1)
5. Water + PA(i-17:0/18:1(9Z)) => DG(i-17:0/18:1(9Z)/0:0) + Phosphate; enzyme: LiPIN (Mammalian lipodystrophy associated) homolog (lpin-1)
6. DG(i-17:0/18:1(9Z)/0:0) + gamma-Linolenoyl-CoA => Coenzyme A + TG(i-17:0/18:1(9Z)/18:3(6Z,9Z,12Z)); enzyme: O-acyltransferase (mboa-2)

Linked pathways:
Glycolysis via Dihydroxyacetone phosphate

References:
PMID 8944226, PMID 28978773, PMID 26121959, PMID 7906398, PMID 9851916, PMID 11171173